Glycerolipid metabolism in Clostridium cadaveris AGR2141
Subsystem of EMBL GEMs Clostridium cadaveris AGR2141, a genome-scale metabolic model of Clostridium cadaveris AGR2141. It holds 3 reactions and 4 genes.
The model file names no subsystems; reactions are grouped by the subsystem or pathway that their identifiers have in BiGG, VMH, KEGG or MetaCyc, so a group may be only a fragment of its pathway.

1. Alcohol dehydrogenase  glycerol  NADP (ALCD19y), EC 1.1.1.72
   D-Glyceraldehyde + H+ + NADPH → Glycerol + NADP+  (cytosol)
   Genes: WP_027637987.1 or KQH81_RS12925

2. Dihydroxyacetone kinase (DHAK), EC 2.7.1.29
   ATP + Dihydroxyacetone → ADP + Dihydroxyacetone phosphate + H+  (cytosol)
   Genes: WP_027637354.1

3. D-Glyceraldehyde dehydrogenase (GLYALDDr), EC 1.2.1.3
   D-Glyceraldehyde + H2O + NAD+ → (R)-Glycerate + 2 H+ + NADH  (cytosol)
   Genes: WP_027637696.1

Genes: WP_027637987.1, KQH81_RS12925, WP_027637354.1, WP_027637696.1